Drug metabolism in Escherichia coli EC4196 (part 1 of 2)
Subsystem of AGORA2 Escherichia coli EC4196, a genome-scale metabolic model of Escherichia coli EC4196, version 2.01. It holds 184 reactions and 4 genes.

reaction | equation | compartment | EC | gene rule | PMID
1HIBUP_S_GLCAASE: 1-hydroxy S-ibuprofen beta-glucuronidase | 1-hydroxy S-ibuprofen-glucuronide + Water => 1-hydroxy S-ibuprofen + D-glucuronate + proton | cytosol | - | 1005524.3.1958_56.peg or 1005524.3.1959_56.peg | -
1HMDGLUC_GLCAASE: 1-OH-midazolam-glucuronide beta-glucuronidase | 1-OH-midazolam-glucuronide + Water => 1-OH-midazolam + D-glucuronate | cytosol | - | 1005524.3.1958_56.peg or 1005524.3.1959_56.peg | -
2HATVACIDGLUC_GLCAASE: 2-hydroxy-atorvastatin-acyl-glucuronide beta-glucuronidase | 2-hydroxy-atorvastatin-acyl-glucuronide + Water => 2-hydroxy-atorvastatin-acid / ortho-hydroxy-atorvastatin acid + D-glucuronate + proton | cytosol | - | 1005524.3.1958_56.peg or 1005524.3.1959_56.peg | -
2HATVLACGLUC_GLCAASE: 2-hydroxy-atorvastatin-lactone-glucuronide beta-glucuronidase | 2-hydroxy-atorvastatin-lactone-glucuronide + Water => 2-hydroxy-atorvastatin-lactone / ortho-hydroxy-atorvastatin lactone + D-glucuronate | cytosol | - | 1005524.3.1958_56.peg or 1005524.3.1959_56.peg | -
2HIBUP_S_GLCAASE: 2-hydroxy-S-ibuprofen beta-glucuronidase | 2-hydroxy S-ibuprofen-glucuronide + Water => 2-hydroxy-S-ibuprofen + D-glucuronate + proton | cytosol | - | 1005524.3.1958_56.peg or 1005524.3.1959_56.peg | -
2OH_CBZ_GLC_GLCAASE: 2-Hydroxy Carbamazepine Glucuronide beta-glucuronidase | 2-Hydroxy Carbamazepine Glucuronide + Water => 2-Hydroxycarbamazepine + D-glucuronate | cytosol | - | 1005524.3.1958_56.peg or 1005524.3.1959_56.peg | -
2OH_MTZ_GLC_GLCAASE: 2-Hydroxymetronidazole Glucuronide beta-glucuronidase | 2-Hydroxymetronidazole Glucuronide + Water => 2-Hydroxymetronidazole + D-glucuronate | cytosol | - | 1005524.3.1958_56.peg or 1005524.3.1959_56.peg | -
3HIBUP_S_GLCAASE: 3-hydroxy S-ibuprofen beta-glucuronidase | 3-hydroxy S-ibuprofen-glucuronide + Water => 3-hydroxy S-ibuprofen + D-glucuronate + proton | cytosol | - | 1005524.3.1958_56.peg or 1005524.3.1959_56.peg | -
3OH_CBZ_GLC_GLCAASE: 3-Hydroxy Carbamazepine Glucuronide beta-glucuronidase | 3-Hydroxy Carbamazepine Glucuronide + Water => 3-Hydroxycarbamazepine + D-glucuronate | cytosol | - | 1005524.3.1958_56.peg or 1005524.3.1959_56.peg | -
3OH_DLOR_GLC_GLCAASE: 3-Hydroxydesloratadine Glucuronide beta-glucuronidase | 3-Hydroxydesloratadine Glucuronide + Water => 3-Hydroxydesloratadine + D-glucuronate | cytosol | - | 1005524.3.1958_56.peg or 1005524.3.1959_56.peg | -
3OH_MDEA_GLC_GLCAASE: 3-Hydroxy N-Desethylamiodarone Glucuronide (3-Hydroxy_MDEA_Glc) (M15) beta-glucuronidase | 3-Hydroxy N-Desethylamiodarone Glucuronide (3-Hydroxy_MDEA_Glc) (M15) + Water => 3-Hydroxy N-Desethylamiodarone (3-Hydroxy_MDEA) (M8) + D-glucuronate | cytosol | - | 1005524.3.1958_56.peg or 1005524.3.1959_56.peg | -
3OH_MXN_GLC_GLCAASE: 3-Hydroxymorphinan O-Glucuronide beta-glucuronidase | 3-Hydroxymorphinan O-Glucuronide + Water => 3-Hydroxymorphinan + D-glucuronate | cytosol | - | 1005524.3.1958_56.peg or 1005524.3.1959_56.peg | -
4DH_TPNO_1GLC_GLCAASE: 4-Dehydroxytempol 1-O-Glucuronide beta-glucuronidase | 4-Dehydroxytempol 1-O-Glucuronide + Water => 4-Dehydroxytempol + D-glucuronate + proton | cytosol | - | 1005524.3.1958_56.peg or 1005524.3.1959_56.peg | -
4HMDGLUC_GLCAASE: 4-OH-midazolam-glucuronide beta-glucuronidase | 4-OH-midazolam-glucuronide + Water => 4-OH-midazolam + D-glucuronate | cytosol | - | 1005524.3.1958_56.peg or 1005524.3.1959_56.peg | -
4OH_DCF_GLC_GLCAASE: 4-Hydroxydiclofenac Glucuronide beta-glucuronidase | 4-Hydroxydiclofenac Glucuronide + Water => 4-Hydroxydiclofenac + D-glucuronate + proton | cytosol | - | 1005524.3.1958_56.peg or 1005524.3.1959_56.peg | -
4OH_KP_GLC_GLCAASE: 4-Hydroxybenzyl Ketoprofen Glucuronide beta-glucuronidase | 4-Hydroxybenzyl Ketoprofen Glucuronide + Water => 4-Hydroxybenzyl Ketoprofen + D-glucuronate + proton | cytosol | - | 1005524.3.1958_56.peg or 1005524.3.1959_56.peg | -
4OH_LEVOLE_GLC_GLCAASE: 4-Hydroxy Levamisole Glucuronide beta-glucuronidase | 4-Hydroxy Levamisole Glucuronide + Water => 4-Hydroxy Levamisole (M1) + D-glucuronate | cytosol | - | 1005524.3.1958_56.peg or 1005524.3.1959_56.peg | -
4OH_METH_GLC_GLCAASE: 4-Hydroxymethamphetamine Glucuronide beta-glucuronidase | 4-Hydroxymethamphetamine Glucuronide + Water => 4-Hydroxymethamphetamine + D-glucuronate + proton | cytosol | - | 1005524.3.1958_56.peg or 1005524.3.1959_56.peg | -
4OH_PROPL_GLC_GLCAASE: 4-Hydroxypropranolol Glucuronide beta-glucuronidase | 4-Hydroxypropranolol Glucuronide + Water => 4-Hydroxypropanolol + D-glucuronate | cytosol | - | 1005524.3.1958_56.peg or 1005524.3.1959_56.peg | -
4OH_TRZ_GLC_GLCAASE: 4-Hydroxy Triazolam Glucuronide beta-glucuronidase | 4-Hydroxy Triazolam Glucuronide + Water => 4-Hydroxytriazolam + D-glucuronate | cytosol | - | 1005524.3.1958_56.peg or 1005524.3.1959_56.peg | -
4OH_VCZ_GLC_GLCAASE: 4-Hydroxyvoriconazole Glucuronide beta-glucuronidase | 4-Hydroxyvoriconazole Glucuronide + Water => 4-Hydroxyvoriconazole + D-glucuronate + proton | cytosol | - | 1005524.3.1958_56.peg or 1005524.3.1959_56.peg | -
5OHFVSGLU_GLCAASE: 5-hydroxy-fluvastatin-glucuronide beta-glucuronidase | 5-hydroxy-fluvastatin-glucuronide + Water => 5-hydroxy-fluvastatin + D-glucuronate | cytosol | - | 1005524.3.1958_56.peg or 1005524.3.1959_56.peg | -
5OH_SULFP_GLC_GLCAASE: 5-Hydroxy-Sulfapyridine-O-Glucuronide beta-glucuronidase | 5-Hydroxy-Sulfapyridine-O-Glucuronide + Water => 5-Hydroxy-Sulfapyridine + D-glucuronate + proton | cytosol | - | 1005524.3.1958_56.peg or 1005524.3.1959_56.peg | -
6BHGLZGLC_GLCAASE: 6-beta-OH-gliclazide-glucuronide beta-glucuronidase | 6-beta-OH-gliclazide-glucuronide + Water => 6-beta-OH-gliclazide + D-glucuronate | cytosol | - | 1005524.3.1958_56.peg or 1005524.3.1959_56.peg | -
6OHFVSGLU_GLCAASE: 6-hydroxy-fluvastatin-glucuronide beta-glucuronidase | 6-hydroxy-fluvastatin-glucuronide + Water => 6-hydroxy-fluvastatin + D-glucuronate | cytosol | - | 1005524.3.1958_56.peg or 1005524.3.1959_56.peg | -
7BHGLZ_GLCAASE: 7-beta-OH-gliclazide beta-glucuronidase | 7-beta-OH-gliclazide-glucuronide + Water => 7-beta-OH-gliclazide + D-glucuronate | cytosol | - | 1005524.3.1958_56.peg or 1005524.3.1959_56.peg | -
7OH_EFV_GLC_GLCAASE: 7-hydroxy-Efavirenz Glucuronide beta-glucuronidase | 7-hydroxy-Efavirenz Glucuronide + Water => 7-hydroxy-Efavirenz + D-glucuronate + proton | cytosol | - | 1005524.3.1958_56.peg or 1005524.3.1959_56.peg | -
814DIOH_EFV_GLC_GLCAASE: 8 14-Dihydroxyefavirenz Glucuronide beta-glucuronidase | 8,14-Dihydroxyefavirenz Glucuronide + Water => 8,14-Dihydroxyefavirenz + D-glucuronate + proton | cytosol | - | 1005524.3.1958_56.peg or 1005524.3.1959_56.peg | -
8OH_EFV_GLC_GLCAASE: 8-hydroxy-Efavirenz Glucuronide beta-glucuronidase | 8-hydroxy-Efavirenz Glucuronide + Water => 8-hydroxy-Efavirenz + D-glucuronate + proton | cytosol | - | 1005524.3.1958_56.peg or 1005524.3.1959_56.peg | -
AC5ASAc: 5-aminosalicylic acid acetylation | 5-Aminosalicylic Acid (Mesalamine) + Acetyl-CoA => N-Acetyl-5-Aminosalicylic Acid + Coenzyme A | cytosol | - | 1005524.3.1783_48.peg | -
ACMPGLU_GLCAASE: Acetaminophen glucuronide beta-glucuronidase | Acetaminophen glucuronide + Water => acetaminophen/ paracetamol + D-glucuronate | cytosol | - | 1005524.3.1958_56.peg or 1005524.3.1959_56.peg | -
ACMP_GLC_GLCAASE: Acetaminophen Glucuronide beta-glucuronidase | Acetaminophen Glucuronide + Water => acetaminophen/ paracetamol + D-glucuronate | cytosol | - | 1005524.3.1958_56.peg or 1005524.3.1959_56.peg | -
AC_AMN_B_GLY_GLC_GLCAASE: Acetyl 4-Aminobenzoylglycine Glucuronide beta-glucuronidase | Acetyl 4-Aminobenzoylglycine Glucuronide + Water => Acetyl 4-Aminobenzoylglycine + D-glucuronate | cytosol | - | 1005524.3.1958_56.peg or 1005524.3.1959_56.peg | -
ALKP_R788epp: Glycerone Phosphate Phosphohydrolase (Fostamatinib), periplasmatic | O2 [periplasm] + R788 (Fostamatinib) [periplasm] => Carbon dioxide [periplasm] + proton [cytosol] + hydrogenphosphate [cytosol] + R406 [periplasm] | several | - | - | -
ALPZ_4OH_GLC_GLCAASE: 4-Hydroxyalprazolam Glucuronide beta-glucuronidase | 4-Hydroxyalprazolam Glucuronide + Water => 4-Hydroxyalprazolam + D-glucuronate | cytosol | - | 1005524.3.1958_56.peg or 1005524.3.1959_56.peg | -
ALPZ_AOH_GLC_GLCAASE: Alpha-Hydroxyalprazolam Glucuronide beta-glucuronidase | Alpha-Hydroxyalprazolam Glucuronide + Water => Alpha-Hydroxyalprazolam + D-glucuronate | cytosol | - | 1005524.3.1958_56.peg or 1005524.3.1959_56.peg | -
AM14_GLC_GLCAASE: Desmethylalfentanil Glucuronide (AM14 Glucuronide) beta-glucuronidase | Desmethylalfentanil Glucuronide (AM14 Glucuronide) + Water => Desmethylalfentanil (AM14) + D-glucuronate + proton | cytosol | - | 1005524.3.1958_56.peg or 1005524.3.1959_56.peg | -
AM1CGLC_GLCAASE: AM1c-glucuronide (cyclosporine) beta-glucuronidase | AM1c-glucuronide (cyclosporine) + Water => AM1c (cyclosporine) + D-glucuronate | cytosol | - | 1005524.3.1958_56.peg or 1005524.3.1959_56.peg | -
AM5_GLC_GLCAASE: N-(4-Hydroxyphenyl)Propanamide Glucuronide (AM5 Glucuronide) beta-glucuronidase | N-(4-Hydroxyphenyl)Propanamide Glucuronide (AM5 Glucuronide) + Water => N-(4-Hydroxyphenyl)Propanamide (AM5) + D-glucuronate + proton | cytosol | - | 1005524.3.1958_56.peg or 1005524.3.1959_56.peg | -
AM6_GLC_GLCAASE: Desmethylnoralfentanil Glucuronide (AM6 Glucuronide) beta-glucuronidase | Desmethylnoralfentanil Glucuronide (AM6 Glucuronide) + Water => Desmethylnoralfentanil (AM6) + D-glucuronate + proton | cytosol | - | 1005524.3.1958_56.peg or 1005524.3.1959_56.peg | -
AMIO_C_GLC_GLCAASE: Carboxylamiodarone Glucuronide (M19) beta-glucuronidase | Carboxylamiodarone Glucuronide (M19) + Water => Carboxylamiodarone (M12) + D-glucuronate + proton | cytosol | - | 1005524.3.1958_56.peg or 1005524.3.1959_56.peg | -
AMIO_GLC_GLCAASE: Amiodarone Glucuronide (M16) beta-glucuronidase | Amiodarone Glucuronide (M16) + Water => Amiodarone + D-glucuronate + proton | cytosol | - | 1005524.3.1958_56.peg or 1005524.3.1959_56.peg | -
AMNTD_M6_GLC_GLCAASE: Amantadine M6 Glucuronide beta-glucuronidase | Amantadine M6 Glucuronide + Water => Oxidation Product Of M3 M6 + D-glucuronate | cytosol | - | 1005524.3.1958_56.peg or 1005524.3.1959_56.peg | -
AMN_B_GLY_GLC_GLCAASE: 4-Aminobenzoylglycine Glucuronide beta-glucuronidase | 4-Aminobenzoylglycine Glucuronide + Water => 4-Aminobenzoylglycine + D-glucuronate | cytosol | - | 1005524.3.1958_56.peg or 1005524.3.1959_56.peg | -
ATVACYLGLUC_GLCAASE: atorvastatin-acyl-glucuronide / G2 beta-glucuronidase | atorvastatin-acyl-glucuronide / G2 => atorvastatin-lactone + D-glucuronate | cytosol | - | 1005524.3.1958_56.peg or 1005524.3.1959_56.peg | -
ATVETHGLUC_GLCAASE: atorvastatin-ether-glucuronide -G1 beta-glucuronidase | atorvastatin-ether-glucuronide -G1 + 2 Water => atorvastatin-acid + 2 D-glucuronate | cytosol | - | 1005524.3.1958_56.peg or 1005524.3.1959_56.peg | -
ATVLACGLUC_GLCAASE: atorvastatin-lactone-ether-glucuronide / G3 beta-glucuronidase | atorvastatin-lactone-ether-glucuronide / G3 + Water => atorvastatin-lactone + D-glucuronate | cytosol | - | 1005524.3.1958_56.peg or 1005524.3.1959_56.peg | -
BHPM_GLC_GLCAASE: Bis-(P-Hydroxy-Phenyl)-Pyridyl-2-Methane Glucuronide beta-glucuronidase | Bis-(P-Hydroxy-Phenyl)-Pyridyl-2-Methane Glucuronide + Water => (Bis-(P-Hydroxyphenyl)-Pyridyl-2-Methane + D-glucuronate + proton | cytosol | - | 1005524.3.1958_56.peg or 1005524.3.1959_56.peg | -
BILR_M10_GLCAASE: BILR M10 beta-glucuronidase | BILR M10 + Water => BILR 355 + D-glucuronate + proton | cytosol | - | 1005524.3.1958_56.peg or 1005524.3.1959_56.peg | -
BILR_M12_GLCAASE: BILR M12 beta-glucuronidase | BILR M12 + Water => BILR M7 + D-glucuronate + proton | cytosol | - | 1005524.3.1958_56.peg or 1005524.3.1959_56.peg | -
BILR_M15_GLCAASE: BILR M15 beta-glucuronidase | BILR M15 + Water => BILR M14 + D-glucuronate + proton | cytosol | - | 1005524.3.1958_56.peg or 1005524.3.1959_56.peg | -
BILR_M16_GLCAASE: BILR M16 beta-glucuronidase | BILR M16 + Water => BILR 355 + D-glucuronate + proton | cytosol | - | 1005524.3.1958_56.peg or 1005524.3.1959_56.peg | -
BSN_GLC_GLCAASE: Bosentan Glucuronide beta-glucuronidase | Bosentan Glucuronide + Water => Bosentan + D-glucuronate + proton | cytosol | - | 1005524.3.1958_56.peg or 1005524.3.1959_56.peg | -
BZ_GLC_GLCAASE: Benzoic Acid Glucuronide beta-glucuronidase | Benzoic Acid Glucuronide + Water => benzoate + D-glucuronate + proton | cytosol | - | 1005524.3.1958_56.peg or 1005524.3.1959_56.peg | -
CAP_NRepp: Chloramphenicol Microbiota nitroreduction, periplasmatic | Chloramphenicol [periplasm] + proton [cytosol] + Nicotinamide adenine dinucleotide phosphate - reduced [cytosol] <=> Water [cytosol] + Nicotinamide adenine dinucleotide phosphate [cytosol] + Nitrosochloramphenicol [periplasm] | several | - | - | -
CARIBUP_S_GLCAASE: S-carboxy ibuprofen beta-glucuronidase | S-carboxy ibuprofen glucuronide + Water => S-carboxy ibuprofen + D-glucuronate + proton | cytosol | - | 1005524.3.1958_56.peg or 1005524.3.1959_56.peg | -
CBZ_GLC_GLCAASE: Carbamazepine Glucuronide beta-glucuronidase | Carbamazepine Glucuronide + Water => Carbamazepine + D-glucuronate | cytosol | - | 1005524.3.1958_56.peg or 1005524.3.1959_56.peg | -
CCOuqpp: Cytochrome Cbb3 oxidase (Ubiquinol), periplasmatic | 4 proton [cytosol] + 0.5 O2 [cytosol] + Ubiquinol-8 [cytosol] => Water [cytosol] + 4 proton [periplasm] + Ubiquinone-8 [cytosol] | several | - | - | -
CD6168_GLC_GLCAASE: CD6168 Glucuronide beta-glucuronidase | CD6168 Glucuronide + Water => CD6168 + D-glucuronate + 2 proton | cytosol | - | 1005524.3.1958_56.peg or 1005524.3.1959_56.peg | -
CHLPHNCL_GLC_GLCAASE: Chloramphenicol 3-Glucuronide beta-glucuronidase | Chloramphenicol 3-Glucuronide + Water => Chloramphenicol + D-glucuronate | cytosol | - | 1005524.3.1958_56.peg or 1005524.3.1959_56.peg | -
CLCXB_C_GLC_GLCAASE: Carboxycelecoxib Glucuronide beta-glucuronidase | Carboxycelecoxib Glucuronide + Water => Carboxycelecoxib + D-glucuronate + proton | cytosol | - | 1005524.3.1958_56.peg or 1005524.3.1959_56.peg | -
CLCXB_GLC_GLCAASE: Celecoxib Glucuronide beta-glucuronidase | Celecoxib Glucuronide + Water => Celecoxib + D-glucuronate | cytosol | - | 1005524.3.1958_56.peg or 1005524.3.1959_56.peg | -
CLOBI_GLC_GLCAASE: Clopidogrel Acyl-Beta-D-Glucuronide beta-glucuronidase | Clopidogrel Acyl-Beta-D-Glucuronide + Water => Clopidogrel Carboxylic Acid + D-glucuronate | cytosol | - | 1005524.3.1958_56.peg or 1005524.3.1959_56.peg | -
CVM1GLUC_GLCAASE: cerivastatin-M1-glucuronide beta-glucuronidase | cerivastatin-M1-glucuronide + Water => cerivastatin-M1 + D-glucuronate | cytosol | - | 1005524.3.1958_56.peg or 1005524.3.1959_56.peg | -
CVM23GLUC_GLCAASE: cerivastatin-M23-glucuronide beta-glucuronidase | cerivastatin-M23-glucuronide + Water => cerivastatin-M23 + D-glucuronate | cytosol | - | 1005524.3.1958_56.peg or 1005524.3.1959_56.peg | -
CZP_NRepp: Clonazepam Microbiota nitroreduction, periplasmatic | Clonazepam [periplasm] + 3 proton [cytosol] + 3 Nicotinamide adenine dinucleotide phosphate - reduced [cytosol] <=> 7-Aminoclonazepam [periplasm] + 2 Water [cytosol] + 3 Nicotinamide adenine dinucleotide phosphate [cytosol] | several | - | - | -
DAA_GLC_GLCAASE: Deaminated Amiodarone Glucuronide (M14) beta-glucuronidase | Deaminated Amiodarone Glucuronide (M14) + Water => Deaminated Amiodarone (M5) + D-glucuronate | cytosol | - | 1005524.3.1958_56.peg or 1005524.3.1959_56.peg | -
DCF_GLC_GLCAASE: Diclofenac Acyl Glucuronide beta-glucuronidase | Diclofenac Acyl Glucuronide + Water => Diclofenac + D-glucuronate + proton | cytosol | - | 1005524.3.1958_56.peg or 1005524.3.1959_56.peg | -
DDEA_GLC_GLCAASE: Di-N-Desethylamiodarone Glucuronide Conjugate (DDEA_Glc) beta-glucuronidase | Di-N-Desethylamiodarone Glucuronide Conjugate (DDEA_Glc) + Water => Di-N-Desethylamiodarone (DDEA) + D-glucuronate | cytosol | - | 1005524.3.1958_56.peg or 1005524.3.1959_56.peg | -
DES_ASTZL_GLC_GLCAASE: Desmethylastemozole Glucuronide beta-glucuronidase | Desmethylastemozole Glucuronide + Water => Desmethylastemizole + D-glucuronate | cytosol | - | 1005524.3.1958_56.peg or 1005524.3.1959_56.peg | -
DIGOXIN_GLC_GLCAASE: Digoxin 16-Glucuronide beta-glucuronidase | Digoxin 16-Glucuronide + Water => Digoxin + D-glucuronate + proton | cytosol | - | 1005524.3.1958_56.peg or 1005524.3.1959_56.peg | -
DLB_GLC_GLCAASE: Deleobuvir Glucuronide beta-glucuronidase | Deleobuvir Glucuronide + Water => Deleobuvir + D-glucuronate + 2 proton | cytosol | - | 1005524.3.1958_56.peg or 1005524.3.1959_56.peg | -
DNPZ_M11_GLCAASE: Donepezil Metabolite M11 beta-glucuronidase | Donepezil Metabolite M11 + Water => 6-O-Desmethyldonepezil + D-glucuronate | cytosol | - | 1005524.3.1958_56.peg or 1005524.3.1959_56.peg | -
DNPZ_M12_GLCAASE: Donepezil Metabolite M12 beta-glucuronidase | Donepezil Metabolite M12 + Water => 5-O-Desmethyl Donepezil + D-glucuronate | cytosol | - | 1005524.3.1958_56.peg or 1005524.3.1959_56.peg | -
DNPZ_M13_GLCAASE: Donepezil Metabolite M13 beta-glucuronidase | Donepezil Metabolite M13 + Water => Donepezil Metabolite M9 + D-glucuronate | cytosol | - | 1005524.3.1958_56.peg or 1005524.3.1959_56.peg | -
DNPZ_M14_GLCAASE: Donepezil Metabolite M14 beta-glucuronidase | Donepezil Metabolite M14 + Water => Donepezil Metabolite M9 + D-glucuronate | cytosol | - | 1005524.3.1958_56.peg or 1005524.3.1959_56.peg | -
DOH_ETR_GLC_GLCAASE: Etravarine Dihydroxylated Glucuronide beta-glucuronidase | Etravarine Dihydroxylated Glucuronide + Water => Etravarine Dihydroxylated (M4, M5, M6) + D-glucuronate + proton | cytosol | - | 1005524.3.1958_56.peg or 1005524.3.1959_56.peg | -
DOH_VCZ_GLC_GLCAASE: Dihydroxyvoriconazole Glucuronide beta-glucuronidase | Dihydroxyvoriconazole Glucuronide + Water => Dihydroxyvoriconazole + D-glucuronate + proton | cytosol | - | 1005524.3.1958_56.peg or 1005524.3.1959_56.peg | -
DXO_GLC_GLCAASE: Dextrorphan O-Glucuronide beta-glucuronidase | Dextrorphan O-Glucuronide + Water => Dextrorphan + D-glucuronate + proton | cytosol | - | 1005524.3.1958_56.peg or 1005524.3.1959_56.peg | -
EFV_GLC_GLCAASE: Efavirenz Glucuronide beta-glucuronidase | Efavirenz Glucuronide + Water => Efavirenz + D-glucuronate + proton | cytosol | - | 1005524.3.1958_56.peg or 1005524.3.1959_56.peg | -
ELTR_GLC_GLCAASE: Eltrombopag Glucuronide (M2) beta-glucuronidase | Eltrombopag Glucuronide (M2) + Water => Eltrombopag + D-glucuronate + proton | cytosol | - | 1005524.3.1958_56.peg or 1005524.3.1959_56.peg | -
ELTR_M4_GLCAASE: Eltrombopag M4 (Glucuronide Conjugate) beta-glucuronidase | Eltrombopag M4 (Glucuronide Conjugate) + Water => D-glucuronate + proton + Sb_Y (Intermediate Of M4) | cytosol | - | 1005524.3.1958_56.peg or 1005524.3.1959_56.peg | -
ESTRADIOLGLC_GLCAASE: Estradiol-17-glucuronide beta-glucuronidase | 17beta-estradiol 3-glucosiduronic acid + Water => Estradiol c + D-glucuronate + proton | cytosol | - | 1005524.3.1958_56.peg or 1005524.3.1959_56.peg | -
ESTRIOLGLC_GLCAASE: Estriol-16-glucuronide beta-glucuronidase | 16-Glucuronide-estriol + Water => Estriol c + D-glucuronate + proton | cytosol | - | 1005524.3.1958_56.peg or 1005524.3.1959_56.peg | -
ESTRONEGLC_GLCAASE: Estrone-3-glucuronide beta-glucuronidase | estrone 3-glucosiduronic acid + Water => Estrone cytosol + D-glucuronate + proton | cytosol | - | 1005524.3.1958_56.peg or 1005524.3.1959_56.peg | -
EZTMB_GLC_GLCAASE: Ezetimibe Glucuronide beta-glucuronidase | Ezetimibe Glucuronide + Water => Ezetimibe + D-glucuronate | cytosol | - | 1005524.3.1958_56.peg or 1005524.3.1959_56.peg | -
FCSND: Cytosine Deaminase (5-Fluorocytosine) | 5-Fluorocytosine + Water + proton => 5-Fluorouracil + Ammonium | cytosol | - | 1005524.3.357.peg | -
FCSNDepp: Cytosine Deaminase (5-Fluorocytosine), periplasmatic | 5-Fluorocytosine + Water + proton => 5-Fluorouracil + Ammonium | periplasm | - | - | -
FVSGLUC_GLCAASE: fluvstatin-glucuronide beta-glucuronidase | fluvstatin-glucuronide + Water => fluvastatin + D-glucuronate | cytosol | - | 1005524.3.1958_56.peg or 1005524.3.1959_56.peg | -
FVSTETGLU_GLCAASE: des-isopropyl-dihydro-fluvastatin-tetranor-glucuronide beta-glucuronidase | des-isopropyl-dihydro-fluvastatin-tetranor-glucuronide + Water => des-isopropyl-dihydro-fluvastatin-tetranor + D-glucuronate | cytosol | - | 1005524.3.1958_56.peg or 1005524.3.1959_56.peg | -
GLTMN_GLC_GLCAASE: Galantamine Glucuronide beta-glucuronidase | Galantamine Glucuronide + Water => D-glucuronate + Galantamine | cytosol | - | 1005524.3.1958_56.peg or 1005524.3.1959_56.peg | -
GMFL_GLC_GLCAASE: Gemfibrozil 1-O-Beta-Glucuronide beta-glucuronidase | Gemfibrozil 1-O-Beta-Glucuronide + Water => D-glucuronate + Gemfibrozil + proton | cytosol | - | 1005524.3.1958_56.peg or 1005524.3.1959_56.peg | -
GMFL_MIII_GLC_GLCAASE: M3 Glucuronide beta-glucuronidase | M3 Glucuronide + Water => D-glucuronate + Gemfibrozil M3 (Benzoic Acid Metabolite) + proton | cytosol | - | 1005524.3.1958_56.peg or 1005524.3.1959_56.peg | -
GMFL_MII_GLC_GLCAASE: M2 Glucuronide beta-glucuronidase | M2 Glucuronide + Water => D-glucuronate + Gemfibrozil M2 (Benzyl Alcohol Metabolite) + proton | cytosol | - | 1005524.3.1958_56.peg or 1005524.3.1959_56.peg | -